One subsystem of MCF7_Zielinski_2017_core (MathCancer/PhysiCell), a genome-scale metabolic model of Homo sapiens: 14 reactions and 12 genes.
The model file names no subsystems; reactions are grouped by the subsystem or pathway that their identifiers have in BiGG, VMH, KEGG or MetaCyc, so a group may be only a fragment of its pathway.

1. adenylosuccinate synthase, EC 6.3.4.4
   L-Aspartate + GTP + IMP -> N6-(1,2-Dicarboxyethyl)-AMP + GDP + 2 H+ + Phosphate  (cytosol)
   Genes: ADSS2 or ADSS1 or ADSS1

2. phosphoribosylaminoimidazolecarboxamide formyltransferase, EC 2.1.2.3
   10-Formyltetrahydrofolate + 5-Amino-1-(5-Phospho-D-ribosyl)imidazole-4-carboxamide <-> 5-Formamido-1-(5-phospho-D-ribosyl)imidazole-4-carboxamide + 5,6,7,8-Tetrahydrofolate  (cytosol)
   Genes: ATIC

3. IMP cyclohydrolase, EC 2.1.2.3, 3.5.4.10
   H2O + IMP <-> 5-Formamido-1-(5-phospho-D-ribosyl)imidazole-4-carboxamide  (cytosol)
   Genes: ATIC

4. phosphoribosylglycinamide formyltransferase, EC 2.1.2.2
   10-Formyltetrahydrofolate + N1-(5-Phospho-D-ribosyl)glycinamide <-> N2-Formyl-N1-(5-phospho-D-ribosyl)glycinamide + H+ + 5,6,7,8-Tetrahydrofolate  (cytosol)
   Genes: GART or GART

5. phosphoribosylformylglycinamidine synthase, EC 6.3.5.3
   ATP + N2-Formyl-N1-(5-phospho-D-ribosyl)glycinamide + L-Glutamine + H2O -> ADP + 2-(Formamido)-N1-(5-phospho-D-ribosyl)acetamidine + L-Glutamate + H+ + Phosphate  (cytosol)
   Genes: PFAS

6. phosphoribosylaminoimidazole synthase, EC 6.3.3.1
   ATP + 2-(Formamido)-N1-(5-phospho-D-ribosyl)acetamidine -> ADP + 5-amino-1-(5-phospho-D-ribosyl)imidazole + 2 H+ + Phosphate  (cytosol)
   Genes: GART or GART

7. CTP synthase (glutamine), EC 6.3.4.2
   ATP + L-Glutamine + H2O + UTP -> ADP + CTP + L-Glutamate + 2 H+ + Phosphate  (cytosol)
   Genes: CTPS2 or CTPS2

8. dihydroorotase, EC 3.5.2.3
   (S)-Dihydroorotate + H2O <-> N-Carbamoyl-L-aspartate + H+  (cytosol)
   Genes: CAD

9. IMP dehydrogenase, EC 1.1.1.205
   H2O + IMP + NAD+ -> H+ + NADH + Xanthosine 5'-phosphate  (cytosol)
   Genes: IMPDH1 or IMPDH1 or IMPDH2

10. GMP synthase, EC 6.3.5.2
   ATP + L-Glutamine + H2O + Xanthosine 5'-phosphate -> AMP + L-Glutamate + GMP + 2 H+ + Diphosphate  (cytosol)
   Genes: GMPS

11. orotidine-5'-phosphate decarboxylase, EC 4.1.1.23
   H+ + Orotidine 5'-phosphate -> CO2 + UMP  (cytosol)
   Genes: UMPS

12. orotate phosphoribosyltransferase, EC 2.4.2.10
   Orotidine 5'-phosphate + Diphosphate <-> Orotate + 5-Phospho-alpha-D-ribose 1-diphosphate  (cytosol)
   Genes: UMPS

13. glutamine phosphoribosyldiphosphate amidotransferase, EC 2.4.2.14
   L-Glutamine + H2O + 5-Phospho-alpha-D-ribose 1-diphosphate -> L-Glutamate + Diphosphate + 5-Phospho-beta-D-ribosylamine  (cytosol)
   Genes: PPAT

14. phosphoribosylglycinamide synthase, EC 6.3.4.13
   ATP + Glycine + 5-Phospho-beta-D-ribosylamine <-> ADP + N1-(5-Phospho-D-ribosyl)glycinamide + H+ + Phosphate  (cytosol)
   Genes: GART or GART

Genes: ADSS2, ADSS1, ATIC, CTPS2, CAD, GART, PPAT, GMPS, IMPDH1, IMPDH2, UMPS, PFAS

Subsystem: Purine and Pyrimidine Biosynthesis